bin_002 (David-Lee86/min-com-choc): flavin biosynthesis I (bacteria and plants)
Organism: an organism or community that the file does not name
9 reactions and 11 genes.

reaction | equation | compartment | EC | gene rule | PMID
DIOHBUTANONEPSYN-RXN: 3,4-Dihydroxy-2-butanone 4-phosphate synthase | D-ribulose 5-phosphate -> H+ + formate + 1-deoxy-L-glycero-tetrulose 4-phosphate | cytosol | - | (bin_002_contig9_18328_19242_-) or (bin_002_contig9_18029_18343_-) | -
LUMAZINESYN-RXN: 6,7-Dimethyl-8-(1-D-ribityl)lumazine:6,7-dimethyl-8-(1-D-ribityl) | 5-amino-6-(D-ribitylamino)uracil + 1-deoxy-L-glycero-tetrulose 4-phosphate -> H+ + 6,7-dimethyl-8-(1-D-ribityl)lumazine + phosphate + 2 H2O | cytosol | - | bin_002_contig9_17553_18032_- | -
RIBOFLAVIN-SYN-RXN: 6,7-Dimethyl-8-(1-D-ribityl)lumazine:6,7-dimethyl-8-(1-D-ribityl) | H+ + 2 6,7-dimethyl-8-(1-D-ribityl)lumazine -> 5-amino-6-(D-ribitylamino)uracil + riboflavin | cytosol | - | bin_002_contig9_19244_19846_- | -
RIBOFLAVINKIN-RXN: ATP:riboflavin 5'-phosphotransferase | ATP + riboflavin -> FMN + ADP + H+ | cytosol | - | (bin_002_contig12_241559_242407_+) or (bin_002_contig21_174511_175512_-) | -
FADSYN-RXN: ATP:FMN adenylyltransferase | FMN + ATP + H+ <-> FAD + diphosphate | cytosol | - | (bin_002_contig12_241559_242407_+) or (bin_002_contig21_174511_175512_-) | -
GTP-CYCLOHYDRO-II-RXN: GTP 7,8-8,9-dihydrolase (pyrophosphate-forming) | 4 H2O + GTP -> 3 H+ + 2 phosphate + 2,5-diamino-6-(5-phospho-D-ribosylamino)pyrimidin-4(3H)-one + formate | cytosol | - | (bin_002_contig9_18328_19242_-) or (bin_002_contig9_18029_18343_-) | -
RIBOFLAVINSYNDEAM-RXN: 2,5-Diamino-6-hydroxy-4-(5-phosphoribosylamino)-pyrimidine | H+ + H2O + 2,5-diamino-6-(5-phospho-D-ribosylamino)pyrimidin-4(3H)-one -> 5-amino-6-(5-phospho-D-ribosylamino)uracil + ammonium | cytosol | - | bin_002_contig9_19847_20944_- | -
RIBOFLAVINSYNREDUC-RXN: 5-amino-6-(5-phosphoribitylamino)uracil:NADP+ 1'-oxidoreductase | 5-amino-6-(5-phospho-D-ribosylamino)uracil + NADPH + H+ -> 5-amino-6-(5-phospho-D-ribitylamino)uracil + NADP+ | cytosol | - | bin_002_contig9_19847_20944_- | -
RIBOPHOSPHAT-RXN: pyrimidine phosphatase | 5-amino-6-(5-phospho-D-ribitylamino)uracil + H2O -> 5-amino-6-(D-ribitylamino)uracil + phosphate | cytosol | - | (bin_002_contig19_88725_89519_-) or (bin_002_contig21_51144_51941_-) or (bin_002_contig18_85045_85860_+) or (bin_002_contig13_136411_137202_+) | -